Butanoate metabolism in Enterococcus faecalis SF21521
Subsystem of AGORA2 Enterococcus faecalis SF21521, a genome-scale metabolic model of Enterococcus faecalis SF21521, version 2.01. It holds 3 reactions and 2 genes.

1. acetolactate decarboxylase, EC 4.1.1.5
   (S)-2-Acetolactate + proton => (R)-Acetoin + Carbon dioxide  (cytosol)
   Genes: UMU_RS08805

2. acetoin dehydrogenase complex, EC 2.3.1.190
   (R)-Acetoin + Coenzyme A + Nicotinamide adenine dinucleotide <=> Acetaldehyde + Acetyl-CoA + proton + Nicotinamide adenine dinucleotide - reduced  (cytosol)

3. Butyrate kinase, reversible, EC 2.7.2.7
   ATP + Butyrate <=> ADP + Butanoyl phosphate  (cytosol)
   Genes: UMU_RS10625

Genes: UMU_RS08805, UMU_RS10625